even iso-branched-chain fatty acid biosynthesis in an organism or community that the file does not name
Subsystem of ecoli_k12_genome (kshitijtandon/fisabio-gapseq-workshop), a genome-scale metabolic model of an organism or community that the file does not name. It holds 71 reactions and 14 genes.

reaction | equation | compartment | EC | gene rule | PMID
L-Leucine:2-oxoglutarate aminotransferase | 2-Oxoglutarate + L-Leucine <-> L-Glutamate + 4MOP | cytosol | 2.6.1.42 | YP_026247.1 | -
L-Valine:2-oxoglutarate aminotransferase | 2-Oxoglutarate + L-Valine <-> L-Glutamate + 3-Methyl-2-oxobutanoate | cytosol | 2.6.1.42 | YP_026247.1 | -
L-Isoleucine:2-oxoglutarate aminotransferase | 2-Oxoglutarate + L-Isoleucine <-> L-Glutamate + 3MOP | cytosol | 2.6.1.42 | YP_026247.1 | -
(S)-3-methyl-2-oxopentanoate:NAD+ 2-oxidoreductase (CoA-methylbutanoylating) | NAD + CoA + 3MOP -> CO2 + NADH + 2-Methylbutyryl-CoA | cytosol | 1.2.1.25 | NP_415255.1 | -
3-methyl-2-oxobutanoate:NAD+ oxidoreductase (CoA-mehtylpropanoylating) | NAD + CoA + 3-Methyl-2-oxobutanoate -> CO2 + NADH + Isobutyryl-CoA | cytosol | 1.2.1.25 | NP_415255.1 | -
4-methyl-2-oxopentanoate:NAD+ oxidoreductase (CoA-mehtylpropanoylating) | NAD + CoA + 4MOP -> CO2 + NADH + Isovaleryl-CoA | cytosol | 1.2.1.25 | NP_415255.1 | -
Dodecanoyl-[acyl-carrier protein]:malonyl-CoA C-acyltransferase(decarboxylating, oxoacyl- and enoyl-reducing) | H+ + NADH + (2E)-Dodecenoyl-[acp] -> NAD + Dodecanoyl-ACP | cytosol | 1.3.1.9 | NP_414579.4 or NP_415804.1 or NP_416216.5 or NP_416319.1 | -
dodecanoyl-[acyl-carrier-protein]:malonyl-[acyl-carrier-protein] C-acyltransferase (decarboxylating) | H+ + Dodecanoyl-ACP + Malonyl-acyl-carrierprotein- -> CO2 + 3-oxotetradecanoyl-acp + ACP | cytosol | 2.3.1.180 | NP_414579.4 or NP_415609.1 or NP_415613.1 or NP_416216.5 or NP_416319.1 or NP_416826.1 | -
(3R)-3-Hydroxytetradecanoyl-[acyl-carrier-protein]:NADP+ oxidoreductase | NADP + HMA <-> H+ + NADPH + 3-oxotetradecanoyl-acp | cytosol | 1.1.1.100 | NP_414579.4 or NP_415611.1 or NP_416216.5 or NP_416319.1 | -
Dodecanoyl-[acyl-carrier-protein] hydrolase | H2O + Dodecanoyl-ACP -> H+ + ACP + ddca | cytosol | 3.1.2.14 | NP_415027.1 or NP_417926.1 | -
(3R)-3-Hydroxybutanoyl-[acyl-carrier-protein] hydro-lyase | (R)-3-Hydroxybutanoyl-[acyl-carrier protein] -> H2O + But-2-enoyl-[acyl-carrier protein] | cytosol | 4.2.1.59, 4.2.1.58, 4.2.1.60, 4.2.1.61 | NP_414722.1 or NP_415474.1 | -
Butyryl-[acyl-carrier protein]:malonyl-CoA C-acyltransferase(decarboxylating, oxoacyl- and enoyl-reducing) | H+ + NADH + But-2-enoyl-[acyl-carrier protein] -> NAD + Butyryl-ACP | cytosol | 1.3.1.9 | NP_414579.4 or NP_415804.1 or NP_416216.5 or NP_416319.1 | -
butyryl-[acyl-carrier protein]:malonyl-[acyl-carrier-protein] C-acyltransferase (decarboxylating) | H+ + Butyryl-ACP + Malonyl-acyl-carrierprotein- -> CO2 + 3-Oxohexanoyl-[acp] + ACP | cytosol | 2.3.1.180 | NP_414579.4 or NP_415609.1 or NP_415613.1 or NP_416216.5 or NP_416319.1 or NP_416826.1 | -
(3R)-3-Hydroxyhexanoyl-[acyl-carrier-protein]:NADP+ oxidoreductase | NADP + D-3-Hydroxyhexanoyl-[acp] <-> H+ + NADPH + 3-Oxohexanoyl-[acp] | cytosol | 1.1.1.100 | NP_414579.4 or NP_415611.1 or NP_416216.5 or NP_416319.1 | -
Butyryl-[acyl-carrier protein]:malonyl-CoA C-acyltransferase(decarboxylating, oxoacyl- and enoyl-reducing and thioester-hydrolysing) | H+ + NADPH + But-2-enoyl-[acyl-carrier protein] -> NADP + Butyryl-ACP | cytosol | 1.3.1.39, 1.3.1.10 | NP_415804.1 | -
3-hydroxyacyl-[acyl-carrier-protein] dehydratase (n-C4:0) | (R)-3-Hydroxyacyl-[acyl-carrier protein] <-> H2O + But-2-enoyl-[acyl-carrier protein] | cytosol | 4.2.1.59, 4.2.1.58, 4.2.1.60, 4.2.1.61 | NP_414722.1 or NP_415474.1 | -
(3R)-3-Hydroxybutanoyl-[acyl-carrier-protein] hydro-lyase | D-3-Hydroxyhexanoyl-[acp] <-> H2O + (2E)-Hexenoyl-[acp] | cytosol | 4.2.1.59, 4.2.1.58, 4.2.1.60, 4.2.1.61 | NP_414579.4 or NP_414722.1 or NP_415474.1 or NP_416216.5 or NP_416319.1 | -
Hexanoyl-[acyl-carrier protein]:malonyl-CoA C-acyltransferase(decarboxylating, oxoacyl- and enoyl-reducing) | H+ + NADH + (2E)-Hexenoyl-[acp] -> NAD + Hexanoyl-ACP | cytosol | 1.3.1.9 | NP_414579.4 or NP_415804.1 or NP_416216.5 or NP_416319.1 | -
hexanoyl-[acyl-carrier protein]:malonyl-[acyl-carrier-protein] C-acyltransferase (decarboxylating) | H+ + Hexanoyl-ACP + Malonyl-acyl-carrierprotein- -> CO2 + 3-oxooctanoyl-acp + ACP | cytosol | 2.3.1.180 | NP_414579.4 or NP_415609.1 or NP_415613.1 or NP_416216.5 or NP_416319.1 or NP_416826.1 | -
(3R)-3-Hydroxyoctanoyl-[acyl-carrier-protein]:NADP+ oxidoreductase | NADP + (R)-3-Hydroxyoctanoyl-[acyl-carrier protein] <-> H+ + NADPH + 3-oxooctanoyl-acp | cytosol | 1.1.1.100 | NP_414579.4 or NP_415611.1 or NP_416216.5 or NP_416319.1 | -
Hexanoyl-[acyl-carrier protein]:oxoacyl- and enoyl-reducing and thioester-hydrolysing) | H+ + NADPH + (2E)-Hexenoyl-[acp] -> NADP + Hexanoyl-ACP | cytosol | 2.3.1.86, 2.3.1.85 | NP_414579.4 or NP_415804.1 or NP_416216.5 or NP_416319.1 | -
(3R)-3-Hydroxypalmitoyl-[acyl-carrier-protein] hydro-lyase | R-3-hydroxypalmitoyl-acyl-carrierprotein- <-> H2O + (2E)-Hexadecenoyl-[acp] | cytosol | 4.2.1.59, 4.2.1.58, 4.2.1.60, 4.2.1.61 | NP_414579.4 or NP_414722.1 or NP_415474.1 or NP_416216.5 or NP_416319.1 | -
Hexadecanoyl-[acyl-carrier protein]:malonyl-CoA C-acyltransferase(decarboxylating, oxoacyl- and enoyl-reducing) | H+ + NADH + (2E)-Hexadecenoyl-[acp] -> NAD + hexadecanoyl-acp | cytosol | 1.3.1.9 | NP_414579.4 or NP_415804.1 or NP_416216.5 or NP_416319.1 | -
Hexadecanoyl-[acyl-carrier protein:malonyl-CoA C-acyltransferase(decarboxylating, oxoacyl- and enoyl-reducing and thioester-hydrolysing) | H+ + NADPH + (2E)-Hexadecenoyl-[acp] -> NADP + hexadecanoyl-acp | cytosol | 2.3.1.86, 2.3.1.85 | NP_414579.4 or NP_415804.1 or NP_416216.5 or NP_416319.1 | -
trans hexadecenoyl-[acp] reductase | H+ + NADH + (2E)-Hexadecenoyl-[acp] -> NAD + Palmitoyl-ACP | cytosol | 1.3.1.9 | NP_415804.1 | -
trans hexadecenoyl-[acp] reductase (NADPH, B-specific) | H+ + NADPH + (2E)-Hexadecenoyl-[acp] <-> NADP + Palmitoyl-ACP | cytosol | 1.3.1.39, 1.3.1.10 | NP_415804.1 | -
(3R)-3-Hydroxybutanoyl-[acyl-carrier-protein] hydro-lyase | (R)-3-Hydroxyoctanoyl-[acyl-carrier protein] -> H2O + (2E)-Octenoyl-[acp] | cytosol | 4.2.1.59, 4.2.1.58, 4.2.1.60, 4.2.1.61 | NP_414579.4 or NP_414722.1 or NP_415474.1 or NP_416216.5 or NP_416319.1 | -
Octanoyl-[acyl-carrier protein]:malonyl-CoA C-acyltransferase(decarboxylating, oxoacyl- and enoyl-reducing) | H+ + NADH + (2E)-Octenoyl-[acp] -> NAD + Octanoyl-ACP | cytosol | 1.3.1.9 | NP_414579.4 or NP_415804.1 or NP_416216.5 or NP_416319.1 | -
Octanoyl-[acyl-carrier protein]:malonyl-[acyl-carrier-protein] C-acyltransferase (decarboxylating) | H+ + Octanoyl-ACP + Malonyl-acyl-carrierprotein- -> CO2 + 3-oxodecanoyl-acp + ACP | cytosol | 2.3.1.180 | NP_414579.4 or NP_415609.1 or NP_415613.1 or NP_416216.5 or NP_416319.1 or NP_416826.1 | -
(3R)-3-Hydroxydecanoyl-[acyl-carrier-protein]:NADP+ oxidoreductase | H+ + NADPH + 3-oxodecanoyl-acp -> NADP + (R)-3-Hydroxydecanoyl-[acyl-carrier protein] | cytosol | 1.1.1.100 | NP_414579.4 or NP_415611.1 or NP_416216.5 or NP_416319.1 | -
(3R)-3-Hydroxybutanoyl-[acyl-carrier-protein] hydro-lyase | (R)-3-Hydroxydecanoyl-[acyl-carrier protein] <-> H2O + (2E)-Decenoyl-[acp] | cytosol | 4.2.1.59, 4.2.1.58, 4.2.1.60, 4.2.1.61 | NP_414579.4 or NP_414722.1 or NP_415474.1 or NP_416216.5 or NP_416319.1 | -
Decanoyl-[acyl-carrier protein]:malonyl-CoA C-acyltransferase(decarboxylating, oxoacyl- and enoyl-reducing) | H+ + NADH + (2E)-Decenoyl-[acp] -> NAD + Decanoyl-ACP | cytosol | 1.3.1.9 | NP_414579.4 or NP_415804.1 or NP_416216.5 or NP_416319.1 | -
Decanoyl-[acyl-carrier protein]:malonyl-[acyl-carrier-protein] C-acyltransferase (decarboxylating) | H+ + Decanoyl-ACP + Malonyl-acyl-carrierprotein- -> CO2 + 3-oxododecanoyl-acp + ACP | cytosol | 2.3.1.180 | NP_414579.4 or NP_415609.1 or NP_415613.1 or NP_416216.5 or NP_416319.1 or NP_416826.1 | -
(3R)-3-Hydroxydodecanoyl-[acyl-carrier-protein]:NADP+ oxidoreductase | NADP + D-3-Hydroxydodecanoyl-[acp] <-> H+ + NADPH + 3-oxododecanoyl-acp | cytosol | 1.1.1.100 | NP_414579.4 or NP_415611.1 or NP_416216.5 or NP_416319.1 | -
fatty-acyl-ACP hydrolase | H2O + Decanoyl-ACP -> H+ + ACP + Decanoate | cytosol | 3.1.2.14 | NP_415027.1 | -
Decanoyl-[acyl-carrier protein]:malonyl-CoA C-acyltransferase(decarboxylating, oxoacyl- and enoyl-reducing and thioester-hydrolysing) | H+ + NADPH + (2E)-Decenoyl-[acp] -> NADP + Decanoyl-ACP | cytosol | 2.3.1.86, 2.3.1.85 | NP_414579.4 or NP_415804.1 or NP_416216.5 or NP_416319.1 | -
fatty-acyl-ACP hydrolase | H2O + Octanoyl-ACP -> H+ + ACP + octanoate | cytosol | 3.1.2.14 | NP_415027.1 | -
Octanoyl-[acyl-carrier protein]:malonyl-CoA C-acyltransferase(decarboxylating, oxoacyl- and enoyl-reducing and thioester-hydrolysing) | H+ + NADPH + (2E)-Octenoyl-[acp] -> NADP + Octanoyl-ACP | cytosol | 2.3.1.86, 2.3.1.85 | NP_414579.4 or NP_415804.1 or NP_416216.5 or NP_416319.1 | -
(3R)-3-Hydroxypalmitoyl-[acyl-carrier-protein] hydro-lyase | HMA <-> H2O + (2E)-Tetradecenoyl-[acp] | cytosol | 4.2.1.59, 4.2.1.58, 4.2.1.60, 4.2.1.61 | NP_414579.4 or NP_414722.1 or NP_415474.1 or NP_416216.5 or NP_416319.1 | -
Tetradecanoyl-[acyl-carrier protein]:malonyl-CoA C-acyltransferase(decarboxylating, oxoacyl- and enoyl-reducing) | H+ + NADH + (2E)-Tetradecenoyl-[acp] -> NAD + Myristoyl-ACP | cytosol | 1.3.1.9 | NP_414579.4 or NP_415804.1 or NP_416216.5 or NP_416319.1 | -
Tetradecanoyl-[acyl-carrier protein]:malonyl-[acyl-carrier-protein] C-acyltransferase (decarboxylating) | H+ + Myristoyl-ACP + Malonyl-acyl-carrierprotein- -> CO2 + 3-oxohexadecanoyl-acp + ACP | cytosol | 2.3.1.180 | NP_414579.4 or NP_415609.1 or NP_415613.1 or NP_416216.5 or NP_416319.1 or NP_416826.1 | -
(3R)-3-Hydroxypalmitoyl-[acyl-carrier-protein]:NADP+ oxidoreductase | NADP + R-3-hydroxypalmitoyl-acyl-carrierprotein- <-> H+ + NADPH + 3-oxohexadecanoyl-acp | cytosol | 1.1.1.100 | NP_414579.4 or NP_415611.1 or NP_416216.5 or NP_416319.1 | -
fatty-acyl-ACP hydrolase | H2O + Myristoyl-ACP -> H+ + ACP + Myristic acid | cytosol | 3.1.2.14 | NP_415027.1 | -
Tetradecanoyl-[acyl-carrier protein]:malonyl-CoA C-acyltransferase(decarboxylating, oxoacyl- and enoyl-reducing and thioester-hydrolysing) | H+ + NADPH + (2E)-Tetradecenoyl-[acp] -> NADP + Myristoyl-ACP | cytosol | 2.3.1.86, 2.3.1.85 | NP_414579.4 or NP_415804.1 or NP_416216.5 or NP_416319.1 | -
(3R)-3-Hydroxybutanoyl-[acyl-carrier protein]:NADP+ oxidoreductase | NADP + (R)-3-Hydroxybutanoyl-[acyl-carrier protein] <-> H+ + NADPH + Acetoacetyl-ACP | cytosol | 1.1.1.100 | NP_414579.4 or NP_415611.1 or NP_416216.5 or NP_416319.1 | -
Acyl-[acyl-carrier-protein]:malonyl-[acyl-carrier-protein] C-acyltransferase (decarboxylating) | H+ + Malonyl-acyl-carrierprotein- + Acetyl-ACP -> CO2 + Acetoacetyl-ACP + ACP | cytosol | 2.3.1.180 | NP_414579.4 or NP_415609.1 or NP_415613.1 or NP_416216.5 or NP_416319.1 or NP_416826.1 | -
Dodecanoyl-[acyl-carrier protein]: malonyl-CoA C-acyltransferase(decarboxylating, oxoacyl- and enoyl-reducing and thioester-hydrolysing) | H+ + NADPH + (2E)-Dodecenoyl-[acp] -> NADP + Dodecanoyl-ACP | cytosol | 2.3.1.86, 2.3.1.85 | NP_414579.4 or NP_415804.1 or NP_416216.5 or NP_416319.1 | -
acyl-[acyl-carrier-protein]:NAD+ oxidoreductase | H+ + NADH + trans-2,3-Dehydroacyl-[acyl-carrier protein] -> NAD + Acyl-[acyl-carrier protein] | cytosol | 1.3.1.9 | NP_415804.1 | -
Acyl-[acyl-carrier protein]:NADP+ oxidoreductase (A-specific) | H+ + NADPH + trans-2,3-Dehydroacyl-[acyl-carrier protein] -> NADP + Acyl-[acyl-carrier protein] | cytosol | 1.3.1.39, 1.3.1.10 | NP_415804.1 | -
(3R)-3-Hydroxypalmitoyl-[acyl-carrier protein] hydro-lyase | R-3-hydroxypalmitoyl-acyl-carrierprotein- <-> H2O + 2-Hexadecenoyl-[acyl-carrier protein] | cytosol | 4.2.1.59, 4.2.1.58, 4.2.1.60, 4.2.1.61 | NP_414722.1 or NP_415474.1 | -
rxn07579 | H+ + NADH + (2E)-Octadecenoyl-[acp] -> NAD + Stearoyl-[acyl-carrier protein] | cytosol | 1.3.1.9 | NP_415804.1 | -
RXN-9548 | H2O + Stearoyl-[acyl-carrier protein] -> H+ + ACP + ocdca | cytosol | 3.1.2.14 | NP_415027.1 | -
3-oxoacyl-[acyl-carrier-protein] reductase (n-C12:1) | H+ + NADPH + 3-oxo-cis-dodec-5-enoyl-[acyl-carrier protein] <-> NADP + (R)-3-hydroxy-cis-dodec-5-enoyl-[acyl-carrier protein] | cytosol | 1.1.1.100 | NP_415611.1 | -
3-hydroxyacyl-[acyl-carrier-protein] dehydratase (n-C12:1) | (R)-3-hydroxy-cis-dodec-5-enoyl-[acyl-carrier protein] -> H2O + trans-3-cis-5-dodecenoyl-[acyl-carrier protein] | cytosol | 4.2.1.59, 4.2.1.58, 4.2.1.60, 4.2.1.61 | NP_414722.1 or NP_415474.1 | -
enoyl-[acyl-carrier-protein] reductase (NADH) (n-C12:1) | H+ + NADH + trans-3-cis-5-dodecenoyl-[acyl-carrier protein] <-> NAD + cis-dodec-5-enoyl-[acyl-carrier protein] | cytosol | 1.3.1.9 | NP_415804.1 | -
enoyl-[acyl-carrier-protein] reductase (NADPH) (n-C12:1) | H+ + NADPH + trans-3-cis-5-dodecenoyl-[acyl-carrier protein] <-> NADP + cis-dodec-5-enoyl-[acyl-carrier protein] | cytosol | 1.3.1.39, 1.3.1.10 | NP_415804.1 | -
3-oxoacyl-[acyl-carrier-protein] reductase (n-C14:1) | H+ + NADPH + 3-oxo-cis-myristol-7-eoyl-[acyl-carrier protein] <-> NADP + (R)-3-hydroxy-cis-myristol-7-eoyl-[acyl-carrier protein] | cytosol | 1.1.1.100 | NP_415611.1 | -
3-hydroxyacyl-[acyl-carrier-protein] dehydratase (n-C14:1) | (R)-3-hydroxy-cis-myristol-7-eoyl-[acyl-carrier protein] -> H2O + trans-3-cis-7-myristoleoyl-[acyl-carrier protein] | cytosol | 4.2.1.59, 4.2.1.58, 4.2.1.60, 4.2.1.61 | NP_414722.1 or NP_415474.1 | -
enoyl-[acyl-carrier-protein] reductase (NADH) (n-C14:1) | H+ + NADH + trans-3-cis-7-myristoleoyl-[acyl-carrier protein] <-> NAD + Tetradecenoyl-ACP | cytosol | 1.3.1.9 | NP_415804.1 | -
enoyl-[acyl-carrier-protein] reductase (NADPH) (n-C14:1) | H+ + NADPH + trans-3-cis-7-myristoleoyl-[acyl-carrier protein] <-> NADP + Tetradecenoyl-ACP | cytosol | 1.3.1.39, 1.3.1.10 | NP_415804.1 | -
3-oxoacyl-[acyl-carrier-protein] reductase (n-C16:1) | H+ + NADPH + 3-oxo-cis-palm-9-eoyl-[acyl-carrier protein] <-> NADP + (R)-3-hydroxy-cis-palm-9-eoyl-[acyl-carrier protein] | cytosol | 1.1.1.100 | NP_415611.1 | -
3-hydroxyacyl-[acyl-carrier-protein] dehydratase (n-C16:1) | (R)-3-hydroxy-cis-palm-9-eoyl-[acyl-carrier protein] -> H2O + trans-3-cis-9-palmitoleoyl-[acyl-carrier protein] | cytosol | 4.2.1.59, 4.2.1.58, 4.2.1.60, 4.2.1.61 | NP_414722.1 or NP_415474.1 | -
enoyl-[acyl-carrier-protein] reductase (NADH) (n-C16:1) | H+ + NADH + trans-3-cis-9-palmitoleoyl-[acyl-carrier protein] <-> NAD + Hexadecenoyl-ACP | cytosol | 1.3.1.9 | NP_415804.1 | -
enoyl-[acyl-carrier-protein] reductase (NADPH) (n-C16:1) | H+ + NADPH + trans-3-cis-9-palmitoleoyl-[acyl-carrier protein] <-> NADP + Hexadecenoyl-ACP | cytosol | 1.3.1.39, 1.3.1.10 | NP_415804.1 | -
3-oxoacyl-[acyl-carrier-protein] reductase (n-C18:0) | H+ + NADPH + 3-Oxooctadecanoyl-[acyl-carrier protein] <-> NADP + R-3-Hydroxyoctadecanoyl-acyl-carrierprotein- | cytosol | 1.1.1.100 | NP_415611.1 | -
3-hydroxyacyl-[acyl-carrier-protein] dehydratase (n-C18:0) | R-3-Hydroxyoctadecanoyl-acyl-carrierprotein- -> H2O + trans-octadec-2-enoyl-[acyl-carrier protein] | cytosol | 4.2.1.59, 4.2.1.58, 4.2.1.60, 4.2.1.61 | NP_414722.1 or NP_415474.1 | -
3-oxoacyl-[acyl-carrier-protein] reductase (n-C18:1) | H+ + NADPH + 3-oxo-cis-vacc-11-enoyl-[acyl-carrier protein] <-> NADP + (R)-3-hydroxy-cis-vacc-11-enoyl-[acyl-carrier protein] | cytosol | 1.1.1.100 | NP_415611.1 | -
3-hydroxyacyl-[acyl-carrier-protein] dehydratase (n-C18:1) | (R)-3-hydroxy-cis-vacc-11-enoyl-[acyl-carrier protein] -> H2O + trans-3-cis-11-vacceoyl-[acyl-carrier protein] | cytosol | 4.2.1.59, 4.2.1.58, 4.2.1.60, 4.2.1.61 | NP_414722.1 or NP_415474.1 | -
enoyl-[acyl-carrier-protein] reductase (NADH) (n-C18:1) | H+ + NADH + trans-3-cis-11-vacceoyl-[acyl-carrier protein] <-> NAD + Octadecenoyl-ACP | cytosol | 1.3.1.9 | NP_415804.1 | -
enoyl-[acyl-carrier-protein] reductase (NADPH) (n-C18:1) | H+ + NADPH + trans-3-cis-11-vacceoyl-[acyl-carrier protein] <-> NADP + Octadecenoyl-ACP | cytosol | 1.3.1.39, 1.3.1.10 | NP_415804.1 | -
fatty-acyl-ACP hydrolase | H2O + Octadecanoyl-ACP -> H+ + ACP + ocdca | cytosol | 3.1.2.14 | NP_415027.1 | -

Genes: YP_026247.1, NP_415255.1, NP_414579.4, NP_415804.1, NP_416216.5, NP_416319.1, NP_414722.1, NP_415474.1, NP_415611.1, NP_415609.1, NP_415613.1, NP_416826.1, NP_415027.1, NP_417926.1